De Novo Triacylglycerol Biosynthesis TG(15:0/20:5(5Z,8Z,11Z,14Z,17Z)/16:1(9Z)) (SMP0017543, PW018418)

Organism: Homo sapiens
Category: Metabolite Pathway / Metabolic

Summary:
A triglyceride (TG, triacylglycerol, TAG, or triacylglyceride) is an ester derived from glycerol and three fatty acids. Triglycerides are the main constituents of body fat in humans and other animals, as well as vegetable fat. They are also present in the blood to enable the bidirectional transference of adipose fat and blood glucose from the liver, and are a major component of human skin oils. (Wikipedia) De novo biosynthesis of triglycerides is also known as the phosphatidic acid pathway, and it is mainly associated with the liver and adipose tissue. All membrane-localized enzymes are coloured dark green in the image. First, dihydroxyacetone phosphate (or glycerone phosphate) from glycolysis is used by the cytosolic enzyme glycerol-3-phosphate dehydrogenase [NAD(+)] to synthesize sn-glycerol 3-phosphate. Second, the mitochondrial outer membrane enzyme glycerol-3-phosphate acyltransferase esterifies an acyl-group to the sn-1 position of sn-glycerol 3-phosphate to form 1-acyl-sn-glycerol 3-phosphate (lysophosphatidic acid or LPA). The next three steps are localized to the endoplasmic reticulum membrane. The enzyme 1-acyl-sn-glycerol-3-phosphate acyltransferase converts LPA into phosphatidic acid (1,2-diacyl-sn-glycerol 3-phosphate) by esterifying an acyl-group to the sn-2 position of the glycerol backbone. Next, magnesium-dependent phosphatidate phosphatase catalyzes the conversion of phosphatidic acid into diacylglycerol. Last, the enzyme diacylglycerol O-acyltransferase synthesizes triacylglycerol from diacylglycerol and a fatty acyl-CoA.

Steps:
1. NADH + Dihydroxyacetone phosphate + Hydrogen Ion => NAD + Glycerol 3-phosphate; catalyst: Glycerol-3-phosphate dehydrogenase [NAD(+)], cytoplasmic (GPD1)
2. Pentadecanoyl-CoA + Glycerol 3-phosphate => Coenzyme A + LPA(15:0/0:0); catalyst: Glycerol-3-phosphate acyltransferase 1, mitochondrial (GPAM)
3. Eicosapentaenoyl-CoA + LPA(15:0/0:0) => Coenzyme A + PA(15:0/20:5(5Z,8Z,11Z,14Z,17Z)); catalyst: 1-acyl-sn-glycerol-3-phosphate acyltransferase alpha (AGPAT1)
4. Water + PA(15:0/20:5(5Z,8Z,11Z,14Z,17Z)) => DG(15:0/20:5(5Z,8Z,11Z,14Z,17Z)/0:0) + Phosphate; catalyst: Phosphatidate phosphatase LPIN1 (LPIN1)
5. DG(15:0/20:5(5Z,8Z,11Z,14Z,17Z)/0:0) + Palmitoleyl-CoA => Coenzyme A + TG(15:0/20:5(5Z,8Z,11Z,14Z,17Z)/16:1(9Z)); catalyst: Diacylglycerol O-acyltransferase 1 (DGAT1)

Linked pathways:
Glycolysis via Dihydroxyacetone phosphate

Proteins:
Glycerol-3-phosphate acyltransferase 1, mitochondrial (GPAM, Q9HCL2); Glycerol-3-phosphate dehydrogenase [NAD(+)], cytoplasmic (GPD1, P21695); 1-acyl-sn-glycerol-3-phosphate acyltransferase alpha (AGPAT1, Q99943); Diacylglycerol O-acyltransferase 1 (DGAT1, O75907); Phosphatidate phosphatase LPIN1 (LPIN1, Q14693)

Metabolites:
Coenzyme A; DG(15:0/20:5(5Z,8Z,11Z,14Z,17Z)/0:0); Dihydroxyacetone phosphate; Eicosapentaenoyl-CoA; Glycerol 3-phosphate; Hydrogen Ion; LPA(15:0/0:0); NAD; NADH; PA(15:0/20:5(5Z,8Z,11Z,14Z,17Z)); Palmitoleyl-CoA; Pentadecanoyl-CoA; Phosphate; TG(15:0/20:5(5Z,8Z,11Z,14Z,17Z)/16:1(9Z)); Water

References:
PMID 18238778, PMID 21873652, PMID 16214399, PMID 8944226, PMID 24549054, PMID 7772607, PMID 14702039, PMID 17974005